De Novo Triacylglycerol Biosynthesis TG(18:1(9Z)/20:1(11Z)/20:2(11Z,14Z)) (SMP0090516, PW091536)

Organism: Rattus norvegicus
Category: Metabolic

Reactions and transport
1. NADH + Dihydroxyacetone phosphate + Hydrogen Ion => NAD + Glycerol 3-phosphate; enzyme: Glycerol-3-phosphate dehydrogenase [NAD(+)], cytoplasmic (Gpd1l)
2. Oleoyl-CoA + Glycerol 3-phosphate => Coenzyme A + LPA(18:1(9Z)/0:0); enzyme: Glycerol-3-phosphate acyltransferase 2, mitochondrial (Gpat2)
3. Transport: LPA(18:1(9Z)/0:0) [Mitochondrial Outer Membrane] => LPA(18:1(9Z)/0:0) [Endoplasmic Reticulum Membrane]
4. LPA(18:1(9Z)/0:0) + Gondoyl-CoA => Coenzyme A + PA(18:1(9Z)/20:1(11Z)); enzyme: 1-acylglycerol-3-phosphate O-acyltransferase 1
5. Water + PA(18:1(9Z)/20:1(11Z)) => DG(18:1(9Z)/20:1(11Z)/0:0) + Phosphate; enzyme: Lipin 2
6. DG(18:1(9Z)/20:1(11Z)/0:0) + Eicosadienoyl-CoA => Coenzyme A + TG(18:1(9Z)/20:1(11Z)/20:2(11Z,14Z)); enzyme: Diacylglycerol O-acyltransferase (Dgat1)

Linked pathways
Glycolysis via Dihydroxyacetone phosphate

Proteins
Glycerol-3-phosphate dehydrogenase [NAD(+)] (Gpd1l, D3ZAP9); Glycerol-3-phosphate acyltransferase 2, mitochondrial (Gpat2, D3ZI76); 1-acylglycerol-3-phosphate O-acyltransferase 1; Lipin 2; Diacylglycerol O-acyltransferase 1 (Dgat1, Q9ERM3)

Metabolites
Coenzyme A; DG(18:1(9Z)/20:1(11Z)/0:0); Dihydroxyacetone phosphate; Eicosadienoyl-CoA; Glycerol 3-phosphate; Gondoyl-CoA; Hydrogen Ion; LPA(18:1(9Z)/0:0); NAD; NADH; Oleoyl-CoA; PA(18:1(9Z)/20:1(11Z)); Phosphate; TG(18:1(9Z)/20:1(11Z)/20:2(11Z,14Z)); Water

Summary
A triglyceride (TG, triacylglycerol, TAG, or triacylglyceride) is an ester derived from glycerol and three fatty acids. Triglycerides are the main constituents of body fat in humans and other animals, as well as vegetable fat. They are also present in the blood to enable the bidirectional transference of adipose fat and blood glucose from the liver, and are a major component of human skin oils (Wikipedia). De novo biosynthesis of triglycerides is also known as the phosphatidic acid pathway, and it is mainly associated with the liver and adipose tissue. All membrane-localized enzymes are coloured dark green in the image. First, dihydroxyacetone phosphate (or glycerone phosphate) from glycolysis is used by the cytosolic enzyme glycerol-3-phosphate dehydrogenase [NAD(+)] to synthesize sn-glycerol 3-phosphate. Second, the mitochondrial outer membrane enzyme glycerol-3-phosphate acyltransferase esterifies an acyl-group to the sn-1 position of sn-glycerol 3-phosphate to form 1-acyl-sn-glycerol 3-phosphate (lysophosphatidic acid or LPA). The next three steps are localized to the endoplasmic reticulum membrane. The enzyme 1-acyl-sn-glycerol-3-phosphate acyltransferase converts LPA into phosphatidic acid (1,2-diacyl-sn-glycerol 3-phosphate) by esterifying an acyl-group to the sn-2 position of the glycerol backbone. Next, magnesium-dependent phosphatidate phosphatase catalyzes the conversion of phosphatidic acid into diacylglycerol. Last, the enzyme diacylglycerol O-acyltransferase synthesizes triacylglycerol from diacylglycerol and a fatty acyl-CoA.